Tryptophan metabolism in Escherichia coli KTE10
Subsystem of AGORA2 Escherichia coli KTE10, a genome-scale metabolic model of Escherichia coli KTE10, version 2.01. It holds 18 reactions and 27 genes.

1. 5-Hydroxy-L-Tryptophan Decarboxy-Lyase, EC 4.1.1.28
   5-hydroxy-L-tryptophan + H+ → CO2 + Serotonin  (cytosol)
   Genes: WCM_RS16650 or WP_001005586.1

2. 5-Hydroxykynurenamine Decarboxy-Lyase, EC 4.1.1.28
   5-hydroxykynurenine + H+ → 5-Hydroxykynurenamine + CO2  (cytosol)
   Genes: WCM_RS16650 or WP_001005586.1

3. Acetyl Coenzyme A C-Acetyltransferase, EC 2.3.1.9
   2 Acetyl-CoA ⇌ Acetoacetyl-CoA + CoA  (cytosol)
   Genes: (WCM_RS17350 or WCM_RS02290 or WP_001515659.1 or WCM_RS01735 or WP_000438725.1) or (WP_000786547.1 or WCM_RS01735 or WP_000656029.1 or WCM_RS02290 or WCM_RS22235 or WCM_RS17350)

4. anthranilate synthase, EC 4.1.3.27
   chorismate + L-glutamine → anthranilate + L-glutamate + H+ + Pyruvate  (cytosol)
   Genes: 1169330.3.3348_2_5.peg or 1169330.3.3349_1.peg

5. anthranilate phosphoribosyltransferase, EC 2.4.2.18
   anthranilate + 5-Phospho-alpha-D-ribose 1-diphosphate → Diphosphate + N-(5-Phospho-D-ribosyl)anthranilate  (cytosol)
   Genes: 1169330.3.3348_2_5.peg

6. phosphoribosylanthranilate isomerase, EC 5.3.1.24
   N-(5-Phospho-D-ribosyl)anthranilate ⇌ 1-(2-Carboxyphenylamino)-1-deoxy-D-ribulose 5-phosphate  (cytosol)
   Genes: 1169330.3.3347_9_6.peg

7. indole-3-glycerol-phosphate synthase, EC 4.1.1.48
   1-(2-Carboxyphenylamino)-1-deoxy-D-ribulose 5-phosphate + H+ → C-(3-Indolyl)-glycerol 3-phosphate + CO2 + H2O  (cytosol)
   Genes: 1169330.3.3347_9_6.peg

8. tryptophan synthase (indoleglycerol phosphate), EC 4.2.1.20
   C-(3-Indolyl)-glycerol 3-phosphate + L-serine → Glyceraldehyde 3-phosphate + H2O + L-tryptophan  (cytosol)
   Genes: 1169330.3.3345_10.peg or 1169330.3.3346_11.peg

9. (1S,2R)-1-C-(indol-3-yl)glycerol 3-phosphate, EC 4.2.1.20
   C-(3-Indolyl)-glycerol 3-phosphate ⇌ Glyceraldehyde 3-phosphate + Indole  (cytosol)
   Genes: (WCM_RS07675 and WCM_RS07680) or WCM_RS12440

10. tryptophan synthase (indole), EC 4.2.1.122, 4.2.1.20
   Indole + L-serine → H2O + L-tryptophan  (cytosol)
   Genes: (WCM_RS07675 and WCM_RS07680) or WCM_RS12440

11. L-Tryptophan Decarboxy-Lyase, EC 4.1.1.28
   H+ + L-tryptophan → CO2 + Tryptamine  (cytosol)
   Genes: WP_001005586.1 or WCM_RS16650

12. Tryptophan 2-monooxygenase, EC 1.13.12.3
   O2 + L-tryptophan → CO2 + H2O + Indole-3-acetamide  (cytosol)

13. Tryptophanase (L-tryptophan) irreversible
   H2O + L-tryptophan → Indole + Ammonium + Pyruvate  (cytosol)

14. anthranilate synthase 2, EC 4.1.3.27
   chorismate + Ammonium → anthranilate + H2O + H+ + Pyruvate  (cytosol)
   Genes: (WCM_RS07665 and WCM_RS07660) or (WCM_RS12600 or WP_000052206.1)

15. 5-(2-Formylethyl)-4,6-dihydroxypicolinate: NADP+ Oxidoreductase
   5-(beta-Formylethyl)-4,6-dihydroxypicolinate + H2O + NADP+ ⇌ 5-(beta-Carboxyethyl)-4,6-dihydroxypicolinate + 2 H+ + NADPH  (cytosol)
   Genes: WCM_RS19470 or WP_000799956.1

16. 5-(2-Formylethyl)-4,6-dihydroxypicolinate: NAD+ Oxidoreductase
   5-(beta-Formylethyl)-4,6-dihydroxypicolinate + H2O + NAD+ ⇌ 5-(beta-Carboxyethyl)-4,6-dihydroxypicolinate + 2 H+ + NADH  (cytosol)
   Genes: WP_000799956.1 or WCM_RS19470

17. Catalase, EC 1.11.1.6
   2 3-hydroxyanthranilate + 4 O2 → Cinnavalininate + 2 Hydrogen peroxide + 4 H+ + 2 superoxide  (cytosol)
   Genes: WCM_RS16715 or WCM_RS05255

18. Picolinic Acid Decarboxylase, EC 4.1.1.45
   cis,cis-2-amino-3-(3-oxoprop-1-enyl)but-2-enedioate + H+ → 2-aminomuconate 6-semialdehyde(1-) + CO2  (cytosol)
   Genes: WP_001265681.1